Path2Models BMID000000142184: Ubiquinone and other terpenoid-quinone biosynthesis
Organism: Pseudomonas putida HB3267
24 reactions and 17 genes.
The model assigns no subsystems; reactions are grouped by the KEGG pathway of their KEGG reaction, so a group may be only a fragment of its pathway. Arrows are two-way because the pipeline did not curate directions.

1. S-adenosyl-L-methionine:3-(all-trans-octaprenyl)benzene-1,2-diol 2-O-methyltransferase, EC 2.1.1.222, 2.1.1.64
   H(+) + 2-methoxy-6-(all-trans-octaprenyl)phenol + S-adenosyl-L-homocysteine <=> S-adenosyl-L-methionine + 3-(all-trans-octaprenyl)benzene-1,2-diol  (intracellular)
   Genes: B479_06820

2. R04987, EC 1.14.13.-
   3-(all-trans-octaprenyl)benzene-1,2-diol + H2O + NADP(+) <=> H(+) + 2-octaprenylphenol + dioxygen + NADPH  (intracellular)
   Genes: B479_24525

3. 3-octaprenyl-4-hydroxybenzoate carboxy-lyase, EC 4.1.1.-
   H(+) + 4-hydroxy-3-octaprenylbenzoate <=> CO(2) + 2-octaprenylphenol  (intracellular)
   Genes: B479_03245 or B479_25610

4. 4-hydroxy-3-polyprenylbenzoate carboxy-lyase, EC 4.1.1.-
   H(+) + 4-Hydroxy-3-polyprenylbenzoate <=> CO(2) + 2-Polyprenylphenol  (intracellular)
   Genes: B479_03245 or B479_25610

5. 2-polyprenylphenol,NADPH:oxygen oxidoreductase (6-hydroxylating)
   H2O + NADP(+) + 2-Polyprenyl-6-hydroxyphenol <=> H(+) + dioxygen + 2-Polyprenylphenol + NADPH  (intracellular)
   Genes: B479_24525

6. 4-Hydroxyphenylpyruvate:oxygen oxidoreductase (hydroxylating,decarboxylating), EC 1.13.11.27
   CO(2) + homogentisate <=> 3-(4-hydroxyphenyl)pyruvate + dioxygen  (intracellular)
   Genes: B479_10925 or B479_14425

7. L-tyrosine:2-oxoglutarate aminotransferase, EC 2.6.1.1, 2.6.1.5, 2.6.1.57, 2.6.1.9
   2-oxoglutarate + L-tyrosine zwitterion <=> 3-(4-hydroxyphenyl)pyruvate + L-glutamate  (intracellular)
   Genes: B479_05140 or B479_07550 or B479_15335

8. R08775, EC 1.14.13.-
   H2O + NADP(+) + 2-Polyprenyl-3-methyl-5-hydroxy-6-methoxy-1,4-benzoquinone <=> H(+) + dioxygen + NADPH + 2-Polyprenyl-3-methyl-6-methoxy-1,4-benzoquinone  (intracellular)
   Genes: B479_02615

9. R08774, EC 2.1.1.201
   S-adenosyl-L-homocysteine + 2-Polyprenyl-3-methyl-6-methoxy-1,4-benzoquinone <=> S-adenosyl-L-methionine + 2-Polyprenyl-6-methoxy-1,4-benzoquinone  (intracellular)
   Genes: B479_24515

10. R08773, EC 1.14.13.-
   H2O + 2-Polyprenyl-6-methoxy-1,4-benzoquinone <=> dioxygen + 2-Polyprenyl-6-methoxyphenol  (intracellular)
   Genes: B479_25530

11. S-adenosyl-L-methionine:3-polyprenylcatechol 1-O-methyltransferase, EC 2.1.1.222
   H(+) + S-adenosyl-L-homocysteine + 2-Polyprenyl-6-methoxyphenol <=> S-adenosyl-L-methionine + 2-Polyprenyl-6-hydroxyphenol  (intracellular)
   Genes: B479_06820

12. R08781, EC 2.1.1.114, 2.1.1.64
   S-adenosyl-L-homocysteine + Ubiquinone <=> S-adenosyl-L-methionine + 2-Polyprenyl-3-methyl-5-hydroxy-6-methoxy-1,4-benzoquinone  (intracellular)
   Genes: B479_06820

13. R05614, EC 2.1.1.64
   H(+) + S-adenosyl-L-homocysteine + Ubiquinone-8 <=> S-adenosyl-L-methionine + 5-hydroxy-6-methoxy-3-methyl-2-octaprenyl-1,4-benzoquinone  (intracellular)
   Genes: B479_06820

14. R06859, EC 2.1.1.163
   H(+) + Phylloquinone + S-adenosyl-L-homocysteine <=> S-adenosyl-L-methionine + demethylphylloquinone  (intracellular)
   Genes: B479_24515

15. S-adenosyl-L-methione:demethylmenaquinone methyltransferase, EC 2.1.1.163
   H(+) + S-adenosyl-L-homocysteine + Menaquinone <=> S-adenosyl-L-methionine + 2-Demethylmenaquinone  (intracellular)
   Genes: B479_24515

16. methyltransferase, EC 2.1.1.163, 2.1.1.201
   H(+) + S-adenosyl-L-homocysteine + 2-Octaprenyl-3-methyl-6-methoxy-1,4-benzoquinone <=> S-adenosyl-L-methionine + 6-methoxy-2-octaprenyl-1,4-benzoquinone  (intracellular)
   Genes: B479_24515

17. R04989, EC 1.14.13.-
   2-methoxy-6-(all-trans-octaprenyl)phenol + dioxygen + NADPH <=> 6-methoxy-2-octaprenyl-1,4-benzoquinone + H2O + NADP(+)  (intracellular)
   Genes: B479_25530

18. R04984, EC 1.14.13.-
   H(+) + H2O + NADP(+) + 2-Hexaprenyl-3-methyl-5-hydroxy-6-methoxy-1,4-benzoquinone <=> H(+) + dioxygen + NADPH + 2-Hexaprenyl-3-methyl-6-methoxy-1,4-benzoquinone  (intracellular)
   Genes: B479_02615

19. 4-Hydroxybenzoyl-CoA hydrolase, EC 3.1.2.23
   H2O + 4-hydroxybenzoyl-CoA(4-) <=> H(+) + CoA + 4-hydroxybenzoate  (intracellular)
   Genes: B479_20300

20. chorismate pyruvate-lyase (4-hydroxybenzoate-forming), EC 4.1.3.40
   4-hydroxybenzoate + pyruvate <=> chorismate(2-)  (intracellular)
   Genes: B479_26315

21. Polyisopentenylpyrolinate:4-hydroxybenzoate nonaprenyltransferase, EC 2.5.1.-, 2.5.1.39
   H(+) + diphosphate(3-) + 4-Hydroxy-3-polyprenylbenzoate <=> 4-hydroxybenzoate + all-trans-Polyprenyl diphosphate  (intracellular)
   Genes: B479_26320

22. all-trans-octaprenyl-diphosphate:4-hydroxybenzoate 3-octaprenyltransferase, EC 2.5.1.-, 2.5.1.39
   4-hydroxybenzoate + all-trans-Octaprenyl diphosphate <=> diphosphate(3-) + 4-hydroxy-3-octaprenylbenzoate  (intracellular)
   Genes: B479_26320

23. NADH:menaquinone oxidoreductase, EC 1.6.5.2
   H(+) + NADH(2-) + Menaquinone <=> NAD(+) + Menaquinol  (intracellular)
   Genes: B479_15815 or B479_16385

24. NADH:phylloquinone oxidoreductase, EC 1.6.5.2
   H(+) + NADH(2-) + Phylloquinone <=> phyllohydroquinone + NAD(+)  (intracellular)
   Genes: B479_15815 or B479_16385

Genes: B479_06820, B479_24525, B479_03245, B479_25610, B479_26315, B479_20300, B479_10925, B479_14425, B479_26320, B479_24515, B479_02615, B479_25530, B479_15815, B479_16385, B479_05140, B479_07550, B479_15335